One subsystem of AGORA2 Escherichia coli P0302308 10, a genome-scale metabolic model of Escherichia coli P0302308 10, version 2.01: 30 reactions and 30 genes.

1. acyl-CoA dehydrogenase (Isobutiryl-CoA), EC 1.3.8.1
   2 isobutyryl-CoA(4-) + O2 => 2 2-Methylprop-2-enoyl-CoA + 2 Water  (cytosol)
   Genes: ECP030230810_RS22990

2. dihydroxy-acid dehydratase (2,3-dihydroxy-3-methylbutanoate), EC 4.2.1.9
   (R)-2,3-Dihydroxy-3-methylbutanoate => 3-methyl-2-oxobutanoate + Water  (cytosol)
   Genes: 1116158.3.4131.peg

3. 3-methyl-2-oxobutanoate synthase, EC 2.3.3.13, 4.1.3.12
   3-Carboxy-3-hydroxy-4-methylpentanoate + Coenzyme A + proton <=> 3-methyl-2-oxobutanoate + Acetyl-CoA + Water  (cytosol)
   Genes: 1116158.3.69.peg

4. Valine Transaminase, EC 2.6.1.42, 2.6.1.6
   2-Oxoglutarate + L-valine <=> 3-methyl-2-oxobutanoate + L-glutamate  (cytosol)
   Genes: 1116158.3.4130_18.peg

5. Valine-pyruvate aminotransferase, reversible, EC 2.6.1.66
   Pyruvate + L-valine <=> 3-methyl-2-oxobutanoate + L-alanine  (cytosol)
   Genes: 1116158.3.3921.peg

6. Isoleucine Transaminase, EC 2.6.1.42
   2-Oxoglutarate + L-isoleucine <=> 3-methyl-2-oxopentanoate + L-glutamate  (cytosol)
   Genes: 1116158.3.4130_18.peg

7. 2-oxoisovalerate dehydrogenase (acylating; 3-methyl-2-oxopentanoate), EC 1.2.1.25
   3-methyl-2-oxopentanoate + Coenzyme A + Nicotinamide adenine dinucleotide => 2-methylbutanoyl-CoA(4-) + Carbon dioxide + Nicotinamide adenine dinucleotide - reduced  (cytosol)

8. (S)-2-methylbutanoyl-CoA:oxygen 2,3-oxidoreductase, EC 1.3.8.1
   2 2-methylbutanoyl-CoA(4-) + O2 => 2 2-methylcrotonoyl-CoA(4-) + 2 Water  (cytosol)
   Genes: ECP030230810_RS22990

9. Leucine Transaminase, EC 2.6.1.42, 2.6.1.6, 2.6.1.67
   2-Oxoglutarate + L-leucine <=> 4-methyl-2-oxopentanoate + L-glutamate  (cytosol)
   Genes: 1116158.3.4130_18.peg

10. 2-oxoisovalerate dehydrogenase (acylating; 4-methyl-2-oxopentaoate), EC 1.2.1.25
   4-methyl-2-oxopentanoate + Coenzyme A + Nicotinamide adenine dinucleotide <=> Carbon dioxide + Isovaleryl-CoA + Nicotinamide adenine dinucleotide - reduced  (cytosol)

11. 3 hydroxyisobutyrate dehydrogenase, EC 1.1.1.31
   3-hydroxy-2-methylpropanoate + Nicotinamide adenine dinucleotide => 2-methyl-3-oxopropanoate + proton + Nicotinamide adenine dinucleotide - reduced  (cytosol)
   Genes: ECP030230810_RS12225 or ECP030230810_RS04570

12. (2R,3S)-3-methylmalate:NAD+ oxidoreductase
   D-erythro-3-Methylmalate + Nicotinamide adenine dinucleotide => 2-Oxobutanoate + Carbon dioxide + Nicotinamide adenine dinucleotide - reduced  (cytosol)
   Genes: 1116158.3.68.peg

13. (S)-2-Aceto-2-hydroxybutanoate pyruvate-lyase (carboxylating), EC 2.2.1.6
   2-Oxobutanoate + Hydroxy ethyl Thiamin diphosphate <=> (S)-2-Aceto-2-hydroxybutanoate + Thiamine diphosphate  (cytosol)
   Genes: 1116158.3.4032_7.peg or 1116158.3.4033_6.peg or 1116158.3.4128_6.peg or 1116158.3.4129_7.peg or 1116158.3.74_6.peg or 1116158.3.75_7.peg

14. (S)-2-Aceto-2-hydroxybutanoate isomerase, EC 1.1.1.86, 5.4.99.3
   (S)-2-Aceto-2-hydroxybutanoate <=> (R)-3-Hydroxy-3-methyl-2-oxopentanoate  (cytosol)
   Genes: ECP030230810_RS04930

15. (R)-2,3-Dihydroxy-3-methylpentanoate:NADP+ oxidoreductase, EC 1.1.1.86
   (R)-2,3-Dihydroxy-3-methylpentanoate + Nicotinamide adenine dinucleotide phosphate <=> (R)-3-Hydroxy-3-methyl-2-oxopentanoate + proton + Nicotinamide adenine dinucleotide phosphate - reduced  (cytosol)
   Genes: ECP030230810_RS04930

16. ketol-acid reductoisomerase (2-Acetolactate), EC 1.1.1.86
   (S)-2-Aceto-2-hydroxybutanoate + proton + Nicotinamide adenine dinucleotide phosphate - reduced <=> (R)-2,3-Dihydroxy-3-methylpentanoate + Nicotinamide adenine dinucleotide phosphate  (cytosol)
   Genes: 1116158.3.4134.peg

17. Dihydroxy-acid dehydratase (2,3-dihydroxy-3-methylpentanoate), EC 4.2.1.9
   (R)-2,3-Dihydroxy-3-methylpentanoate => 3-methyl-2-oxopentanoate + Water  (cytosol)
   Genes: 1116158.3.4131.peg

18. pyruvatethiamin diphosphate acetaldehydetransferase, EC 2.2.1.6
   proton + Pyruvate + Thiamine diphosphate => Carbon dioxide + Hydroxy ethyl Thiamin diphosphate  (cytosol)
   Genes: ((ECP030230810_RS04955 or ECP030230810_RS0126260 or ECP030230810_RS05435 or ECP030230810_RS23860) and (ECP030230810_RS05430 or ECP030230810_RS23865 or ECP030230810_RS04960)) or ECP030230810_RS23695

19. 2-Acetolactate pyruvate-lyase (carboxylating), EC 2.2.1.6
   (S)-2-Acetolactate + Thiamine diphosphate <=> Hydroxy ethyl Thiamin diphosphate + Pyruvate  (cytosol)
   Genes: 1116158.3.4032_7.peg or 1116158.3.4033_6.peg or 1116158.3.4128_6.peg or 1116158.3.4129_7.peg or 1116158.3.74_6.peg or 1116158.3.75_7.peg

20. Lipoamide synthase, EC 1.2.4.1
   S-Acetyldihydrolipoamide + Thiamine diphosphate => Hydroxy ethyl Thiamin diphosphate + lipoamide  (cytosol)
   Genes: ECP030230810_RS23695

21. 3-isopropylmalate dehydrogenase (EC 1.1.1.85)
   3-Carboxy-2-hydroxy-4-methylpentanoate + Nicotinamide adenine dinucleotide <=> 3-Carboxy-4-methyl-2-oxopentanoate + proton + Nicotinamide adenine dinucleotide - reduced  (cytosol)
   Genes: 1116158.3.68.peg

22. 2-Oxo-4-methyl-3-carboxypentanoate decarboxylation, EC 1.1.1.85
   3-Carboxy-4-methyl-2-oxopentanoate + proton => 4-methyl-2-oxopentanoate + Carbon dioxide  (cytosol)

23. 3-isopropylmalate dehydratase, EC 4.2.1.33
   3-Carboxy-2-hydroxy-4-methylpentanoate <=> 2-Isopropylmaleate + Water  (cytosol)
   Genes: 1116158.3.66_16.peg or 1116158.3.67_15.peg

24. 2-isopropylmalate hydratase, EC 4.2.1.33
   2-Isopropylmaleate + Water <=> 3-Carboxy-3-hydroxy-4-methylpentanoate  (cytosol)
   Genes: 1116158.3.66_16.peg or 1116158.3.67_15.peg

25. ketol-acid reductoisomerase (2,3-dihydroxy-3-methylbutanoate), EC 1.1.1.86
   (R)-2,3-Dihydroxy-3-methylbutanoate + Nicotinamide adenine dinucleotide phosphate <=> (S)-2-Acetolactate + proton + Nicotinamide adenine dinucleotide phosphate - reduced  (cytosol)
   Genes: 1116158.3.4134.peg

26. (S)-2-Acetolactate isomerase, EC 5.4.99.3, 1.1.1.86
   (S)-2-Acetolactate <=> 2-Oxo-3-hydroxyisovalerate  (cytosol)
   Genes: 1116158.3.4134.peg

27. ketol-acid reductoisomerase (2,3-dihydroxy-3-methylbutanoate), EC 1.1.1.86
   (R)-2,3-Dihydroxy-3-methylbutanoate + Nicotinamide adenine dinucleotide phosphate <=> 2-Oxo-3-hydroxyisovalerate + proton + Nicotinamide adenine dinucleotide phosphate - reduced  (cytosol)
   Genes: 1116158.3.4134.peg

28. 2-Methylacetyl-CoA thiolase, EC 2.3.1.16
   2-methylacetoacetyl-CoA(4-) + Coenzyme A => Acetyl-CoA + Propanoyl-CoA  (cytosol)
   Genes: ECP030230810_RS12220 or ECP030230810_RS04575

29. Methylmalonyl Coenzyme A Decarboxylase, EC 4.1.1.9
   proton + (S)-methylmalonyl-CoA(5-) => Carbon dioxide + Propanoyl-CoA  (cytosol)
   Genes: ECP030230810_RS09505

30. methylmalonate-semialdehyde dehydrogenase (propanol), EC 1.2.1.27
   Coenzyme A + Nicotinamide adenine dinucleotide + Propanal => proton + Nicotinamide adenine dinucleotide - reduced + Propanoyl-CoA  (cytosol)
   Genes: ECP030230810_RS14045

Genes: ECP030230810_RS04930, 1116158.3.69.peg, 1116158.3.4032_7.peg, 1116158.3.4033_6.peg, 1116158.3.4128_6.peg, 1116158.3.4129_7.peg, 1116158.3.74_6.peg, 1116158.3.75_7.peg, ECP030230810_RS04955, ECP030230810_RS0126260, ECP030230810_RS05435, ECP030230810_RS23860, ECP030230810_RS05430, ECP030230810_RS23865, ECP030230810_RS04960, ECP030230810_RS23695, ECP030230810_RS22990, 1116158.3.4134.peg, 1116158.3.4131.peg, ECP030230810_RS12225, ECP030230810_RS04570, 1116158.3.4130_18.peg, 1116158.3.68.peg, 1116158.3.66_16.peg, 1116158.3.67_15.peg, ECP030230810_RS12220, ECP030230810_RS04575, ECP030230810_RS09505, ECP030230810_RS14045, 1116158.3.3921.peg

Subsystem: Valine, leucine, and isoleucine metabolism